Nucleotide metabolism - Opacimonas immobilis
KEGG pathway oim01232
Organism: Opacimonas immobilis (Prokaryotes > Bacteria > other Gammaproteobacteria > Opacimonas)
The steps and any description are KEGG's general ones. This genome's genes are matched to them by orthology.
Only part of this genome's gene assignments is listed here.
Class: Pathway map

Deoxyribonucleotide biosynthesis, ADP/GDP/CDP/UDP => dATP/dGTP/dCTP/dUTP (module M00053, complete in this genome)
1. ADP => dADP. dADP + Thioredoxin disulfide + H2O <=> Thioredoxin + ADP (R02017, EC 1.17.4.1). Catalysed by ribonucleoside-diphosphate reductase alpha chain: nrdA (ACM613_08475); ribonucleoside-diphosphate reductase beta chain: nrdB (ACM613_08470).
2. dADP <=> dATP. ATP + dADP <=> ADP + dATP (R01137, EC 2.7.4.6). Catalysed by nucleoside-diphosphate kinase: ndk (ACM613_06180).
3. New starting compound: GDP => dGDP. dGDP + Thioredoxin disulfide + H2O <=> GDP + Thioredoxin (R02019, EC 1.17.4.1). Catalysed by ribonucleoside-diphosphate reductase alpha chain: nrdA; ribonucleoside-diphosphate reductase beta chain: nrdB.
4. dGDP <=> dGTP. ATP + dGDP <=> ADP + dGTP (R01857, EC 2.7.4.6). Catalysed by nucleoside-diphosphate kinase: ndk.
5. New starting compound: CDP => dCDP. dCDP + Thioredoxin disulfide + H2O <=> Thioredoxin + CDP (R02024, EC 1.17.4.1). Catalysed by ribonucleoside-diphosphate reductase alpha chain: nrdA; ribonucleoside-diphosphate reductase beta chain: nrdB.
6. dCDP <=> dCTP. ATP + dCDP <=> ADP + dCTP (R02326, EC 2.7.4.6). Catalysed by nucleoside-diphosphate kinase: ndk.
7. New starting compound: UDP <=> dUDP. dUDP + Thioredoxin disulfide + H2O <=> Thioredoxin + UDP (R02018, EC 1.17.4.1). Catalysed by ribonucleoside-diphosphate reductase alpha chain: nrdA; ribonucleoside-diphosphate reductase beta chain: nrdB.
8. dUDP <=> dUTP. ATP + dUDP <=> ADP + dUTP (R02331, EC 2.7.4.6). Catalysed by nucleoside-diphosphate kinase: ndk.

Guanine ribonucleotide biosynthesis, IMP => GDP,GTP (module M00050, complete in this genome)
1. IMP => Xanthosine 5'-phosphate. IMP + NAD+ + H2O <=> Xanthosine 5'-phosphate + NADH + H+ (R01130, EC 1.1.1.205). Catalysed by IMP dehydrogenase: guaB (ACM613_06230).
2. Xanthosine 5'-phosphate => GMP. ATP + Xanthosine 5'-phosphate + Ammonia <=> AMP + Diphosphate + GMP (R01230, EC 6.3.5.2). Catalysed by GMP synthase (glutamine-hydrolysing): guaA (ACM613_06235). Alternatively: ATP + Xanthosine 5'-phosphate + L-Glutamine + H2O <=> AMP + Diphosphate + GMP + L-Glutamate (R01231, EC 6.3.5.2). Catalysed by GMP synthase (glutamine-hydrolysing): guaA.
3. GMP <=> GDP. ATP + GMP <=> ADP + GDP (R00332, EC 2.7.4.8). Catalysed by guanylate kinase: gmk (ACM613_03635).
4. GDP <=> GTP. ATP + GDP <=> ADP + GTP (R00330, EC 2.7.4.6). Catalysed by nucleoside-diphosphate kinase: ndk.

Adenine ribonucleotide biosynthesis, IMP => ADP,ATP (module M00049, complete in this genome)
1. IMP => N6-(1,2-Dicarboxyethyl)-AMP. GTP + IMP + L-Aspartate <=> GDP + Orthophosphate + N6-(1,2-Dicarboxyethyl)-AMP (R01135, EC 6.3.4.4). Catalysed by adenylosuccinate synthase: ACM613_04690.
2. N6-(1,2-Dicarboxyethyl)-AMP => AMP. N6-(1,2-Dicarboxyethyl)-AMP <=> Fumarate + AMP (R01083, EC 4.3.2.2). Catalysed by adenylosuccinate lyase: purB (ACM613_10690).
3. AMP <=> ADP. ATP + AMP <=> 2 ADP (R00127, EC 2.7.4.3). Catalysed by adenylate kinase: adk (ACM613_07485).
4. ADP <=> ATP. ATP + NDP <=> ADP + Nucleoside triphosphate (R00331, EC 2.7.4.6). Catalysed by nucleoside-diphosphate kinase: ndk.

Pyrimidine deoxyribonucleotide biosynthesis, UDP => dTTP (module M00938, partly present)
1. UDP <=> dUDP. Reaction R02018 (nrdA, nrdB), as in step 7 of module M00053.
2. dUDP <=> dUTP. Reaction R02331 (ndk), as in step 8 of module M00053.
3. dUTP => dUMP. Reaction R02100.
4. dUMP => dTMP. Reaction R02101 or R06613.
5. dTMP => dTDP. ATP + dTMP <=> ADP + dTDP (R02094, EC 2.7.4.9). Catalysed by dTMP kinase: tmk (ACM613_08180).
6. dTDP <=> dTTP. ATP + dTDP <=> ADP + dTTP (R02093, EC 2.7.4.6). Catalysed by nucleoside-diphosphate kinase: ndk.

Pyrimidine ribonucleotide biosynthesis, UMP => UDP/UTP,CDP/CTP (module M00052, partly present)
1. UMP <=> UDP. ATP + UMP <=> ADP + UDP (R00158, EC 2.7.4.22). Catalysed by uridylate kinase: pyrH (ACM613_11510).
2. UDP <=> UTP. ATP + UDP <=> ADP + UTP (R00156, EC 2.7.4.6). Catalysed by nucleoside-diphosphate kinase: ndk.
3. UTP => CTP. Reaction R00571 or R00573.
4. CTP <=> CDP. ATP + CDP <=> ADP + CTP (R00570, EC 2.7.4.6). Catalysed by nucleoside-diphosphate kinase: ndk.

Further reactions
* IMP => Inosine. IMP + H2O <=> Inosine + Orthophosphate (R01126, EC 3.1.3.5, 3.1.3.-). Catalysed by 5'/3'-nucleotidase: surE (ACM613_04910); GMP/IMP 5'-nucleotidase: yrfG (ACM613_02405).
* AMP => Adenosine. AMP + H2O <=> Adenosine + Orthophosphate (R00183, EC 3.1.3.5). Catalysed by 5'/3'-nucleotidase: surE.
* GMP => Guanosine. GMP + H2O <=> Guanosine + Orthophosphate (R01227, EC 3.1.3.5, 3.1.3.-). Catalysed by 5'/3'-nucleotidase: surE; GMP/IMP 5'-nucleotidase: yrfG.
* AMP => Adenine. AMP + H2O <=> Adenine + D-Ribose 5-phosphate (R00182, EC 3.2.2.4). Catalysed by pyrimidine/purine-5'-nucleotide nucleosidase: ppnN (ACM613_11585).
* Adenine <=> AMP. AMP + Diphosphate <=> Adenine + 5-Phospho-alpha-D-ribose 1-diphosphate (R00190, EC 2.4.2.7). Catalysed by adenine phosphoribosyltransferase: apt (ACM613_07455).
* dGMP => Deoxyguanosine. dGMP + H2O <=> Deoxyguanosine + Orthophosphate (R01968, EC 3.1.3.5, 3.1.3.89). Catalysed by 5'/3'-nucleotidase: surE; 5'-deoxynucleotidase: yfbR (ACM613_08220).
* dGMP <=> dGDP. ATP + dGMP <=> ADP + dGDP (R02090, EC 2.7.4.8). Catalysed by guanylate kinase: gmk.
* CMP => Cytosine. CMP + H2O <=> Cytosine + D-Ribose 5-phosphate (R00510, EC 3.2.2.10). Catalysed by pyrimidine/purine-5'-nucleotide nucleosidase: ppnN.
* UMP => Uridine. UMP + H2O <=> Uridine + Orthophosphate (R00963, EC 3.1.3.5). Catalysed by 5'/3'-nucleotidase: surE.
* Uridine => UMP. ATP + Uridine <=> ADP + UMP (R00964, EC 2.7.1.48). Catalysed by uridine kinase: udk (ACM613_01115).
* UMP => Uracil. UMP + H2O <=> Uracil + D-Ribose 5-phosphate (R12955, EC 3.2.2.10). Catalysed by pyrimidine/purine-5'-nucleotide nucleosidase: ppnN.
* Uridine => UMP. GTP + Uridine <=> GDP + UMP (R00968, EC 2.7.1.48). Catalysed by uridine kinase: udk.
* CMP => Cytidine. CMP + H2O <=> Cytidine + Orthophosphate (R00511, EC 3.1.3.5). Catalysed by 5'/3'-nucleotidase: surE.
* Cytidine => CMP. ATP + Cytidine <=> ADP + CMP (R00513, EC 2.7.1.48). Catalysed by uridine kinase: udk.
* CMP <=> CDP. ATP + CMP <=> ADP + CDP (R00512, EC 2.7.4.25). Catalysed by CMP/dCMP kinase: cmk (ACM613_08500).
* Cytidine => CMP. GTP + Cytidine <=> GDP + CMP (R00517, EC 2.7.1.48). Catalysed by uridine kinase: udk.
* dUMP => dUDP. ATP + dUMP <=> ADP + dUDP (R02098, EC 2.7.4.9). Catalysed by dTMP kinase: tmk.
* dUMP => Deoxyuridine. dUMP + H2O <=> Deoxyuridine + Orthophosphate (R02102, EC 3.1.3.5, 3.1.3.89). Catalysed by 5'/3'-nucleotidase: surE; 5'-deoxynucleotidase: yfbR.
* dCMP => Deoxycytidine. dCMP + H2O <=> Deoxycytidine + Orthophosphate (R01664, EC 3.1.3.5, 3.1.3.89). Catalysed by 5'/3'-nucleotidase: surE; 5'-deoxynucleotidase: yfbR.
* dCMP <=> dCDP. ATP + dCMP <=> ADP + dCDP (R01665, EC 2.7.4.25). Catalysed by CMP/dCMP kinase: cmk.
* dCTP => dUTP. dCTP + H2O <=> dUTP + Ammonia (R02325, EC 3.5.4.13). Catalysed by dCTP deaminase: dcd (ACM613_10970).
* dTMP => Thymidine. dTMP + H2O <=> Thymidine + Orthophosphate (R01569, EC 3.1.3.5, 3.1.3.89). Catalysed by 5'/3'-nucleotidase: surE; 5'-deoxynucleotidase: yfbR.
* dTMP => Thymine. dTMP + H2O <=> Thymine + 2-Deoxy-D-ribose 1-phosphate (R12956, EC 3.2.2.10). Catalysed by pyrimidine/purine-5'-nucleotide nucleosidase: ppnN.
* dTTP => dTMP. dTTP + H2O <=> dTMP + Diphosphate (R11323, EC 3.6.1.9, 3.6.1.-). Catalysed by nucleoside triphosphate diphosphatase: mazG (ACM613_05330); nucleoside triphosphate pyrophosphatase: ACM613_03700.
* Xanthosine 5'-phosphate => Xanthosine. Xanthosine 5'-phosphate + H2O <=> Xanthosine + Orthophosphate (R02719, EC 3.1.3.5). Catalysed by 5'/3'-nucleotidase: surE.
* ATP => AMP. ATP + H2O <=> AMP + Diphosphate (R00087, EC 3.6.1.9). Catalysed by nucleoside triphosphate diphosphatase: mazG.
* GTP => GMP. GTP + H2O <=> GMP + Diphosphate (R00426, EC 3.6.1.9). Catalysed by nucleoside triphosphate diphosphatase: mazG.
* UTP => UMP. UTP + H2O <=> UMP + Diphosphate (R00662, EC 3.6.1.9, 3.6.1.-). Catalysed by nucleoside triphosphate diphosphatase: mazG; nucleoside triphosphate pyrophosphatase: ACM613_03700.
* CTP => CMP. CTP + H2O <=> CMP + Diphosphate (R00515, EC 3.6.1.9, 3.6.1.-). Catalysed by nucleoside triphosphate diphosphatase: mazG; nucleoside triphosphate pyrophosphatase: ACM613_03700.
* XTP => Xanthosine 5'-phosphate. XTP + H2O <=> Xanthosine 5'-phosphate + Diphosphate (R02720, EC 3.6.1.66). Catalysed by XTP/dITP diphosphohydrolase: rdgB (ACM613_11740).
* dIDP <=> dITP. ATP + dIDP <=> ADP + dITP (R03530, EC 2.7.4.6). Catalysed by nucleoside-diphosphate kinase: ndk.
* dITP => 2'-Deoxyinosine 5'-phosphate. dITP + H2O <=> 2'-Deoxyinosine 5'-phosphate + Diphosphate (R03531, EC 3.6.1.66). Catalysed by XTP/dITP diphosphohydrolase: rdgB.
* 2'-Deoxyinosine 5'-phosphate => Deoxyinosine. 2'-Deoxyinosine 5'-phosphate + H2O <=> Deoxyinosine + Orthophosphate (R12958, EC 3.1.3.5, 3.1.3.89). Catalysed by 5'/3'-nucleotidase: surE; 5'-deoxynucleotidase: yfbR.
* IDP <=> ITP. ATP + IDP <=> ADP + ITP (R00722, EC 2.7.4.6). Catalysed by nucleoside-diphosphate kinase: ndk.
* dAMP <=> dADP. ATP + dAMP <=> ADP + dADP (R01547, EC 2.7.4.3). Catalysed by adenylate kinase: adk.
* dAMP => Deoxyadenosine. dAMP + H2O <=> Deoxyadenosine + Orthophosphate (R02088, EC 3.1.3.5, 3.1.3.89). Catalysed by 5'/3'-nucleotidase: surE; 5'-deoxynucleotidase: yfbR.

Modules complete in this genome
* Adenine ribonucleotide biosynthesis, IMP => ADP,ATP (M00049)
* Guanine ribonucleotide biosynthesis, IMP => GDP,GTP (M00050)
* Deoxyribonucleotide biosynthesis, ADP/GDP/CDP/UDP => dATP/dGTP/dCTP/dUTP (M00053)
